Terpenoid backbone biosynthesis in Staphylococcus epidermidis VCU065
Subsystem of AGORA2 Staphylococcus epidermidis VCU065, a genome-scale metabolic model of Staphylococcus epidermidis VCU065, version 2.01. It holds 10 reactions and 8 genes.

1. geranylgeranyltranstransferase, EC 2.5.1.81
   2-trans,6-trans,10-trans-geranylgeranyl diphosphate(3-) + Isopentenyl diphosphate → all-trans-Pentaprenyl diphosphate + Diphosphate  (cytosol)
   Genes: SEVCU065_RS06880 or SEVCU065_RS06870

2. trans-pentaprenyltranstransferase, EC 2.5.1.90
   Isopentenyl diphosphate + all-trans-Pentaprenyl diphosphate → all-trans-Hexaprenyl diphosphate + Diphosphate  (cytosol)
   Genes: SEVCU065_RS06880 or SEVCU065_RS06870

3. trans-hexaprenyltranstransferase, EC 2.5.1.30
   all-trans-Hexaprenyl diphosphate + Isopentenyl diphosphate → all-trans-Heptaprenyl diphosphate + Diphosphate  (cytosol)
   Genes: SEVCU065_RS06870 and SEVCU065_RS06880

4. all-trans-Heptaprenyltransferase, EC 2.5.1.90
   all-trans-Heptaprenyl diphosphate + Isopentenyl diphosphate → all-trans-Octaprenyl diphosphate + Diphosphate  (cytosol)

5. dimethylallyl-diphosphate:leachianone-G 2-dimethylallyltransferase
   Dimethylallyl diphosphate + Leachianone G ⇌ Diphosphate + Sophoraflavanone G  (cytosol)
   Genes: SEVCU065_RS06170

6. 2-C-methyl-D-erythritol 4-phosphate cytidylyltransferase, EC 2.7.7.60
   2-C-methyl-D-erythritol 4-phosphate + CTP + proton → 4-(cytidine 5-diphospho)-2-C-methyl-D-erythritol + Diphosphate  (cytosol)
   Genes: EQW00_RS11040 [WP_001832311.1] or SEVCU065_RS07355

7. 4-(cytidine 5-diphospho)-2-C-methyl-D-erythritol kinase, EC 2.7.1.148
   4-(cytidine 5-diphospho)-2-C-methyl-D-erythritol + ATP → 2-phospho-4-(cytidine 5-diphospho)-2-C-methyl-D-erythritol + ADP + proton  (cytosol)
   Genes: SEVCU065_RS03780

8. dimethylallyl-diphosphate:naringenin 8-dimethylallyltransferase
   Dimethylallyl diphosphate + Naringenin ⇌ Flavaprenin + Diphosphate  (cytosol)
   Genes: SEVCU065_RS02980

9. S-prenyl-L-cysteine:oxygen oxidoreductase
   Water + O2 + Prenyl-L-cysteine → L-cysteine + Hydrogen peroxide + Prenal  (cytosol)
   Genes: msrA [WP_001831153.1] or msrA [WP_001831118.1]

10. prenyl transferase, EC 2.5.1.30
   Farnesyl diphosphate + 4 Isopentenyl diphosphate → all-trans-Heptaprenyl diphosphate + 4 Diphosphate  (cytosol)

Genes: SEVCU065_RS03780, SEVCU065_RS06880, SEVCU065_RS06870, SEVCU065_RS06170, EQW00_RS11040, SEVCU065_RS07355, SEVCU065_RS02980, msrA